# beta-Lactam resistance - Bacillus subtilis XF-1
KEGG pathway bsx01501
Organism: Bacillus subtilis XF-1 (Prokaryotes > Bacteria > Bacilli > Bacillus)
Derived from the reference map by orthology, which does not show that the pathway is active here.
Class: Human Diseases > Drug resistance: antimicrobial

[Interactions and regulation (reference wiring, genes placed by orthology)]
- ybxI inhibits beta-Lactam antibiotics.
- beta-Lactam antibiotics inhibits ponA, pbpF and bmrA/yvcC.
- beta-Lactam antibiotics indirectly activates oppA group (oppA, oppB, oppC, oppD, oppF).
- oppA group indirectly activates ybbD.
- penP inhibits beta-Lactam antibiotics.

[Genes]
- ybbD (C663_0165): putative beta-hexosaminidase, putative lipoprotein [K01207; EC 3.2.1.52]
- oppA (C663_1170): oligopeptide ABC transporter [K15580]
- oppB (C663_1171): oligopeptide ABC transporter (permease) [K15581]
- oppC (C663_1172): oligopeptide ABC transporter (permease) [K15582]
- oppD (C663_1173): sporulation protein [K15583]
- oppF (C663_1174): sporulation protein [K10823]
- penP (C663_1943): beta-lactamase precursor [K17836; EC 3.5.2.6]
- bmrA (C663_0485): multidrug resistance ABC transporter ATP-binding and permease protein [K18104; EC 7.6.2.2]
- yvcC (C663_3370): efflux transporter (ATP-binding and permease protein) [K18104; EC 7.6.2.2]
- ponA (C663_2105): peptidoglycan glycosyltransferase (penicillin-binding proteins 1A and 1B) [K05366; EC 2.4.99.28, 3.4.16.4]
- pbpF (C663_1035): penicillin-binding protein [K12555; EC 2.4.99.28, 3.4.16.4]
- ybxI (C663_0197): exported beta-lactamase [K17838; EC 3.5.2.6]
